One subsystem of Mergem of draft translated to metanetx (mergem v1.1.0) (natJimenez/eukaryo_methods), a genome-scale metabolic model of an organism or community that the file does not name: 4 reactions and 7 genes.
The model file names no subsystems; reactions are grouped by the subsystem or pathway that their identifiers have in BiGG, VMH, KEGG or MetaCyc, so a group may be only a fragment of its pathway.

reaction | equation | compartment | EC | gene rule | PMID
1.5.1.20-RXN | a 5,10-methylenetetrahydrofolate + H+ + NADH → a 5-methyltetrahydrofolate + NAD+ | cytosol | - | gp_EGW__ONE____TWO____NINE____FOUR____ONE______FOUR____SIX______ONE__ | -
formate:tetrahydropteroylpolyglutamate ligase | a tetrahydrofolate + ATP + formate ⇌ a 10-formyltetrahydrofolate + ADP + phosphate | cytosol | - | gp_EGV__NINE____NINE____SEVEN____SIX____FIVE______FOUR____SIX______ONE__ or gp_EGV__NINE____FIVE____NINE____THREE____SIX______FOUR____SIX______ONE__ | -
methenyltetrahydrofolate cyclohydrolase | a 5,10-methenyltetrahydrofolate + H2O ⇌ a 10-formyltetrahydrofolate + H+ | cytosol | - | gp_EGW__ZERO____ONE____ZERO____ZERO____THREE______FOUR____SIX______ONE__ or gp_EGW__ONE____ZERO____NINE____FIVE____ONE______FOUR____SIX______ONE__ or gp_EGV__NINE____TWO____ONE____EIGHT____NINE______FOUR____SIX______ONE__ or gp_EGW__ZERO____NINE____NINE____SIX____TWO______FOUR____SIX______ONE__ or gp_EGV__NINE____NINE____SEVEN____SIX____FIVE______FOUR____SIX______ONE__ or gp_EGV__NINE____FIVE____NINE____THREE____SIX______FOUR____SIX______ONE__ | -
methylenetetrahydrofolate dehydrogenase | a 5,10-methylenetetrahydrofolate + NADP+ ⇌ a 5,10-methenyltetrahydrofolate + NADPH | cytosol | - | gp_EGW__ZERO____ONE____ZERO____ZERO____THREE______FOUR____SIX______ONE__ or gp_EGW__ONE____ZERO____NINE____FIVE____ONE______FOUR____SIX______ONE__ or gp_EGW__ZERO____NINE____NINE____SIX____TWO______FOUR____SIX______ONE__ or gp_EGV__NINE____NINE____SEVEN____SIX____FIVE______FOUR____SIX______ONE__ or gp_EGV__NINE____FIVE____NINE____THREE____SIX______FOUR____SIX______ONE__ | -

Subsystem: reductive acetyl coenzyme A pathway I (homoacetogenic bacteria)